Lactobacillus plantarum strain 1 (Tjmoutinho/Lactobacillus): Steroid biosynthesis
Organism: Lactiplantibacillus plantarum
4 reactions and 1 gene.
The model file names no subsystems; reactions are grouped by the subsystem or pathway that their identifiers have in BiGG, VMH, KEGG or MetaCyc, so a group may be only a fragment of its pathway.

1. rxn07312 (rxn07312_c), EC 2.1.1.41
   S-Adenosyl-L-methionine + Cycloartenol <-> S-Adenosyl-homocysteine + H+ + 24-Methylenecycloartanol  (cytosol)
   Genes: 1590_._240_._peg_._2702

2. S-Adenosyl-L-methionine:zymosterol C-methyltransferase (rxn03063_c), EC 2.1.1.41
   S-Adenosyl-L-methionine + Zymosterol <-> S-Adenosyl-homocysteine + H+ + Fecosterol  (cytosol)
   Genes: 1590_._240_._peg_._2702

3. (S)-2,3-Epoxysqualene mutase (cyclizing, lanosterol-forming) (rxn02290_c), EC 5.4.99.7
   Lanosterol -> Squalene 2,3-oxide  (cytosol)

4. squalene,NADPH:oxygen oxidoreductase (2,3-epoxidizing) (rxn02063_c), EC 1.14.13.132, 1.14.99.7
   H2O + NADP + Squalene 2,3-oxide -> NADPH + O2 + H+ + Supraene  (cytosol)